Reactions with no subsystem in Zea mays (part 13 of 24)
Subsystem of corn_fba (LucianaMartins26/DielModels), a genome-scale metabolic model of Zea mays. It holds 2791 reactions and 3047 genes.

1620. EC 1.8.5.1 (1.8.5.1-RXN) (EC_1_8_5_1_Day)
   2 GLUTATHIONE Day + L-DEHYDRO-ASCORBATE Day ⇌ glutathione disulfide (OXIDIZED-GLUTATHIONE) Day + H+ (PROTON) Day + L-ascorbate (ASCORBATE) Day  (cytoplasm Day)
   Genes: dhar2 [GRMZM2G005710] or dhar3 [GRMZM2G035502] or dhar1 [GRMZM5G855672]

1621. EC 1.8.4.9 (1.8.4.9-RXN) (EC_1_8_4_9_Day)
   adenosine 5'-phosphosulfate (APS) Day + 2 GLUTATHIONE Day ⇌ AMP Day + sulfite (SO3) Day + 2 H+ (PROTON) Day + glutathione disulfide (OXIDIZED-GLUTATHIONE) Day  (cytoplasm Day)
   Genes: AC189750.4_FG004 or LOC103647705 [GRMZM2G087254]

1622. EC 1.11.1.9 (GLUTATHIONE-PEROXIDASE-RXN) (GLUTATHIONE_PEROXIDASE_RXN_Day)
   2 GLUTATHIONE Day + hydrogen peroxide (HYDROGEN-PEROXIDE) Day ⇌ 2 H2O (WATER) Day + glutathione disulfide (OXIDIZED-GLUTATHIONE) Day  (cytoplasm Day)
   Genes: LOC100272844 [GRMZM2G012479] or LOC541968 [GRMZM2G135893]

1623. EC 1.8.1.7 (GLUTATHIONE-REDUCT-NADPH-RXN) (GLUTATHIONE_REDUCT_NADPH_RXN_Day)
   NADPH Day + glutathione disulfide (OXIDIZED-GLUTATHIONE) Day + H+ (PROTON) Day ⇌ NADP+ (NADP) Day + 2 GLUTATHIONE Day  (cytoplasm Day)
   Genes: LOC100273659 [GRMZM5G806449] or GRMZM2G304840

1624. EC 3.1.2.12 (S-FORMYLGLUTATHIONE-HYDROLASE-RXN) (S_FORMYLGLUTATHIONE_HYDROLASE_RXN_Day)
   H2O (WATER) Day + S-formylglutathione (CPD-548) Day ⇌ FORMATE Day + GLUTATHIONE Day + H+ (PROTON) Day  (cytoplasm Day)
   Genes: LOC100282053 [GRMZM2G046558]

1625. EC 3.5.4.25 (GTP-CYCLOHYDRO-II-RXN) (GTP_CYCLOHYDRO_II_RXN_Day)
   3 H2O (WATER) Day + GTP Day ⇌ FORMATE Day + diphosphate (PPI) Day + 2,5-diamino-6-(5-phospho-D-ribosylamino)pyrimidin-4(3H)-one (DIAMINO-OH-PHOSPHORIBOSYLAMINO-PYR) Day + 2 H+ (PROTON) Day  (cytoplasm Day)
   Genes: LOC100383821 [GRMZM2G156803] or GRMZM2G086365 or GRMZM2G103152 or LOC100282823 [GRMZM2G336908] or LOC100304324 [GRMZM2G105466]

1626. EC 3.5.4.26 (RIBOFLAVINSYNDEAM-RXN) (RIBOFLAVINSYNDEAM_RXN_Day)
   H2O (WATER) Day + 2,5-diamino-6-(5-phospho-D-ribosylamino)pyrimidin-4(3H)-one (DIAMINO-OH-PHOSPHORIBOSYLAMINO-PYR) Day ⇌ 5-amino-6-(5-phospho-D-ribosylamino)uracil (CPD-602) Day + AMMONIA Day  (cytoplasm Day)
   Genes: LOC100191772 [GRMZM2G320099] or LOC101202729 [GRMZM2G090068] or LOC100217137 [GRMZM2G147335]

1627. EC 1.4.3.22 (RXN-6381) (RXN_6381_Day)
   H2O (WATER) Day + oxygen (OXYGEN-MOLECULE) Day + propane-1,3-diamine (CPD-313) Day ⇌ H+ (PROTON) Day + 3-aminopropanal (CPD-6082) Day + AMMONIA Day + hydrogen peroxide (HYDROGEN-PEROXIDE) Day  (cytoplasm Day)

1628. EC 3.5.4.3 (GUANINE-DEAMINASE-RXN) (GUANINE_DEAMINASE_RXN_Day)
   H2O (WATER) Day + GUANINE Day ⇌ AMMONIA Day + XANTHINE Day  (cytoplasm Day)
   Genes: LOC100037792 [GRMZM2G082924] or GRMZM2G095576 or LOC100037793 [GRMZM2G008216] or LOC100272576 [GRMZM5G840909] or LOC100280947 [GRMZM2G173063]

1629. EC 3.5.1.5 (UREASE-RXN) (UREASE_RXN_Day)
   H2O (WATER) Day + UREA Day ⇌ CO2 (CARBON-DIOXIDE) Day + 2 AMMONIA Day  (cytoplasm Day)
   Genes: LOC100277946 [GRMZM2G461569]

1630. EC 2.5.1.61 (OHMETHYLBILANESYN-RXN) (OHMETHYLBILANESYN_RXN_Day)
   H2O (WATER) Day + 4 PORPHOBILINOGEN Day ⇌ HYDROXYMETHYLBILANE Day + 4 AMMONIA Day + 4 H+ (PROTON) Day  (cytoplasm Day)
   Genes: LOC100191140 [GRMZM2G026117] or LOC100284619 [GRMZM2G041159]

1631. EC 3.5.4.12 (DCMP-DEAMINASE-RXN) (DCMP_DEAMINASE_RXN_Day)
   H2O (WATER) Day + DCMP Day ⇌ AMMONIA Day + DUMP Day  (cytoplasm Day)
   Genes: LOC100285892 [GRMZM2G124091]

1632. EC 2.7.2.2 (CARBAMATE-KINASE-RXN) (CARBAMATE_KINASE_RXN_Day)
   carbamoyl-phosphate (CARBAMOYL-P) Day + ADP Day + H+ (PROTON) Day ⇌ CO2 (CARBON-DIOXIDE) Day + AMMONIA Day + ATP Day  (cytoplasm Day)

1633. EC 3.5.1.53 (N-CARBAMOYLPUTRESCINE-AMIDASE-RXN) (N_CARBAMOYLPUTRESCINE_AMIDASE_RXN_Day)
   N-carbamoylputrescine (CPD-597) Day + H2O (WATER) Day + H+ (PROTON) Day ⇌ PUTRESCINE Day + CO2 (CARBON-DIOXIDE) Day + AMMONIA Day  (cytoplasm Day)
   Genes: LOC100282130 [GRMZM2G073950]

1634. EC 3.5.3.19 (UREIDOGLYCOLATE-HYDROLASE-RXN) (UREIDOGLYCOLATE_HYDROLASE_RXN_Day)
   H2O (WATER) Day + S-(-)-ureidoglycolate (CPD-1091) Day ⇌ CO2 (CARBON-DIOXIDE) Day + 2 AMMONIA Day + glyoxylate (GLYOX) Day  (cytoplasm Day)
   Genes: LOC100279195 [GRMZM2G130034]

1635. EC 1.4.1.3 (GLUTAMATE-DEHYDROGENASE-NADP+-RXN) (GLUTAMATE_DEHYDROGENASE_NADP__RXN_Day)
   2 H+ (PROTON) Day + AMMONIA Day + 2-oxoglutarate (2-KETOGLUTARATE) Day + NADH-P-OR-NOP Day ⇌ H2O (WATER) Day + NAD-P-OR-NOP Day + L-glutamate (GLT) Day  (cytoplasm Day)
   Genes: LOC100193614 [GRMZM2G427097] or LOC542220 [GRMZM2G178415] or GRMZM2G159544

1636. EC 2.6.1.- (RXNQT-4345-CPDQT-27/GLT//CPDQT-340/2-KETOGLUTARATE.40.) (RXNQT_4345_CPDQT_27_GLT__CPDQT_340_2_KETOGLUTARATE_40__Day)
   2-oxo-6-methylthiohexanoate (CPDQT-27) Day + L-glutamate (GLT) Day ⇌ dihomomethionine (CPDQT-340) Day + 2-oxoglutarate (2-KETOGLUTARATE) Day  (cytoplasm Day)
   Genes: LOC100191754 [GRMZM2G071208] or LOC100192912 [GRMZM2G055899] or LOC100192912 [GRMZM5G860824]

1637. EC 1.14.11.22 (RXN-7686) (RXN_7686_Day)
   oxygen (OXYGEN-MOLECULE) Day + 2-oxoglutarate (2-KETOGLUTARATE) Day + |Naringenin| Day ⇌ H2O (WATER) Day + CO2 (CARBON-DIOXIDE) Day + succinate (SUC) Day + apigenin (CPD-431) Day  (cytoplasm Day)

1638. EC 1.14.11.22 (RXN-7687) (RXN_7687_Day)
   eriodictyol (CPD-6994) Day + oxygen (OXYGEN-MOLECULE) Day + 2-oxoglutarate (2-KETOGLUTARATE) Day ⇌ H2O (WATER) Day + luteolin (5734-TETRAHYDROXYFLAVONE) Day + CO2 (CARBON-DIOXIDE) Day + succinate (SUC) Day  (cytoplasm Day)

1639. EC 1.14.11.9 (NARINGENIN-3-DIOXYGENASE-RXN) (NARINGENIN_3_DIOXYGENASE_RXN_Day)
   oxygen (OXYGEN-MOLECULE) Day + 2-oxoglutarate (2-KETOGLUTARATE) Day + (S)-naringenin (NARINGENIN-CMPD) Day ⇌ (+)-dihydrokaempferol (DIHYDROKAEMPFEROL-CMPD) Day + CO2 (CARBON-DIOXIDE) Day + succinate (SUC) Day  (cytoplasm Day)
   Genes: LOC100384012 [GRMZM2G127668] or AC234528.1_FG006 or LOC100283169 [GRMZM2G060940] or LOC100284800 [GRMZM2G099467] or LOC100280519 [GRMZM2G175343] or LOC100283148 [GRMZM2G002704] or LOC103643735 [GRMZM2G341460] or LOC103655881 [GRMZM2G326114] or LOC542712 [GRMZM2G062396] or LOC100383581 [GRMZM2G025536] or LOC100283080 [GRMZM2G127232] or GRMZM2G475380 or LOC100501142 [GRMZM2G050234] or LOC103627785 [GRMZM2G069298] or LOC103645859 [GRMZM2G022836] or LOC103642860 [GRMZM2G322586] or LOC100272992 [GRMZM2G152801]

1640. EC 1.1.1.219 (DIHYDROKAEMPFEROL-4-REDUCTASE-RXN) (DIHYDROKAEMPFEROL_4_REDUCTASE_RXN_Day)
   NADPH Day + (+)-dihydrokaempferol (DIHYDROKAEMPFEROL-CMPD) Day + 2 H+ (PROTON) Day ⇌ NADP+ (NADP) Day + leucopelargonidin (LEUCOPELARGONIDIN-CMPD) Day  (cytoplasm Day)
   Genes: LOC103647105 [GRMZM2G162737] or GRMZM2G146623 or LOC732845 [GRMZM5G881887] or LOC100272982 [GRMZM2G013726] or LOC100272666 [GRMZM2G012391] or A1 [GRMZM2G026930] or LOC100284504 [GRMZM2G152175] or LOC103638822 [GRMZM2G086773]

1641. EC 1.2.1.38 (N-ACETYLGLUTPREDUCT-RXN) (N_ACETYLGLUTPREDUCT_RXN_Day)
   NADPH Day + H+ (PROTON) Day + N-acetylglutamyl-phosphate (N-ACETYL-GLUTAMYL-P) Day ⇌ phosphate (|Pi|) Day + NADP+ (NADP) Day + N-acetyl-L-glutamate 5-semialdehyde (CPD-469) Day  (cytoplasm Day)
   Genes: LOC100191877 [GRMZM2G038848]

1642. EC 2.6.1.11 (ACETYLORNTRANSAM-RXN) (ACETYLORNTRANSAM_RXN_Day)
   L-glutamate (GLT) Day + N-acetyl-L-glutamate 5-semialdehyde (CPD-469) Day ⇌ 2-oxoglutarate (2-KETOGLUTARATE) Day + N-acetyl-L-ornithine (N-ALPHA-ACETYLORNITHINE) Day  (cytoplasm Day)
   Genes: LOC103629163 [GRMZM2G119583]

1643. EC 2.3.1.35 (GLUTAMATE-N-ACETYLTRANSFERASE-RXN) (GLUTAMATE_N_ACETYLTRANSFERASE_RXN_Day)
   L-glutamate (GLT) Day + N-acetyl-L-ornithine (N-ALPHA-ACETYLORNITHINE) Day ⇌ L-ORNITHINE Day + N-acetyl-L-glutamate (ACETYL-GLU) Day  (cytoplasm Day)
   Genes: LOC100383335 [GRMZM2G044237]

1644. EC 2.3.1.1 (N-ACETYLTRANSFER-RXN) (N_ACETYLTRANSFER_RXN_Day)
   ACETYL-COA Day + L-glutamate (GLT) Day ⇌ coenzyme A (CO-A) Day + N-acetyl-L-glutamate (ACETYL-GLU) Day + H+ (PROTON) Day  (cytoplasm Day)
   Genes: LOC100381519 [GRMZM2G134426] or LOC103633364 [GRMZM5G813007] or LOC100383335 [GRMZM2G044237]

1645. EC 2.7.2.8 (ACETYLGLUTKIN-RXN) (ACETYLGLUTKIN_RXN_Day)
   N-acetyl-L-glutamate (ACETYL-GLU) Day + ATP Day ⇌ ADP Day + N-acetylglutamyl-phosphate (N-ACETYL-GLUTAMYL-P) Day  (cytoplasm Day)
   Genes: LOC100283064 [GRMZM2G132777] or LOC100273023 [GRMZM2G323719]

1646. EC 2.3.1.133 (RXN-2601) (RXN_2601_Day)
   L-quinate (QUINATE) Day + 4-coumaroyl-CoA (P-COUMAROYL-COA) Day ⇌ coenzyme A (CO-A) Day + trans-5-O-(4-coumaroyl)-D-quinate (4-COUMAROYLQUINATE) Day  (cytoplasm Day)
   Genes: LOC100501555 [GRMZM5G878365] or LOC103628961 [GRMZM2G015793] or LOC103636474 [GRMZM2G115422] or LOC100191512 [GRMZM2G179703] or LOC103650249 [GRMZM2G129403] or LOC103629360 [GRMZM2G124815] or LOC103649821 [GRMZM2G107211] or LOC103649816 [GRMZM2G132678] or LOC100284063 [GRMZM2G089698] or LOC100501498 [GRMZM2G094017] or LOC100304329 [GRMZM2G178769] or GRMZM2G177349 or LOC100191955 [GRMZM2G035023] or LOC100382972 [GRMZM2G051005] or LOC100279982 [GRMZM2G156816] or LOC100194386 [GRMZM2G035584]

1647. EC 3.1.2.20 (ACYL-COA-HYDROLASE-RXN-BUTYRYL-COA/WATER//BUTYRIC_ACID/CO-A/PROTON.44.) (ACYL_COA_HYDROLASE_RXN_BUTYRYL_COA_WATER__BUTYRIC_ACID_CO_A_PROTON_44__Day)
   H2O (WATER) Day + butanoyl-CoA (BUTYRYL-COA) Day ⇌ coenzyme A (CO-A) Day + n-butanoate (BUTYRIC_ACID) Day + H+ (PROTON) Day  (cytoplasm Day)
   Genes: LOC103647590 [GRMZM5G860226]

1648. EC 3.1.1.3 (RXN-12086) (RXN_12086_Day)
   H2O (WATER) Day + tributyrin (CPD-13014) Day ⇌ n-butanoate (BUTYRIC_ACID) Day + H+ (PROTON) Day + 1,2-dibutyrin (CPD-13040) Day  (cytoplasm Day)
   Genes: LOC100277951 [GRMZM2G056988] or LOC107275232 [GRMZM2G384780] or LOC103648785 [GRMZM2G057136] or LOC100283607 [GRMZM2G478414] or LOC100283758 [GRMZM2G088919] or LOC103630621 [GRMZM2G141762] or LOC100284225 [GRMZM2G101333] or LOC107522106 [GRMZM2G015708] or LOC100277158 [GRMZM2G172099] or LOC103636624 [GRMZM2G035421] or LOC100217152 [GRMZM2G116360] or LOC103649937 [GRMZM2G134178] or LOC103628962 [GRMZM2G034958] or LOC100194260 [GRMZM2G043632] or LOC100282622 [GRMZM2G322892] or LOC100191178 [GRMZM2G700208] or LOC100191307 [GRMZM2G042758] or LOC100193489 [GRMZM2G099802] or LOC103629884 [GRMZM2G004276] or LOC103626464 [GRMZM2G132331] or LOC100277743 [GRMZM2G059693] or LOC100281363 [GRMZM2G062577] or LOC103626757 [GRMZM2G137507] or LOC100272736 [GRMZM2G152777] or LOC100273827 [GRMZM2G376265] or LOC100284279 [GRMZM2G033566] or LOC100281899 [GRMZM2G070178] or LOC100280267 [GRMZM2G044882] or LOC103654071 [GRMZM2G063464] or GRMZM2G100822 or LOC100384235 [GRMZM2G091782] or LOC100282701 [GRMZM2G045215] or LOC100273980 [GRMZM2G064594] or LOC100285073 [GRMZM2G017869] or LOC100192615 [GRMZM2G374475] or GRMZM5G862317 or LOC100280204 [GRMZM2G047995] or LOC100192094 [GRMZM2G145814] or LOC100382466 [GRMZM2G087612] or LOC100193015 [GRMZM2G103937] or LOC100273801 [GRMZM2G018105] or LOC103626263 [GRMZM2G390678] or LOC103644648 [GRMZM2G400352] or LOC100274121 [GRMZM2G022402] or LOC103637830 [GRMZM2G465046] or LOC100193819 [GRMZM5G882821] or LOC100216840 [GRMZM2G158205] or LOC100282230 [GRMZM2G073770] or LOC100194191 [GRMZM2G101117] or LOC100281066 [GRMZM2G105189] or csu861 [GRMZM2G001241] or LOC100501638 [GRMZM2G048073] or LOC100192663 [GRMZM2G040359] or LOC103653898 [GRMZM2G073738] or LOC100277154 [GRMZM2G122261] or LOC100284245 [GRMZM2G070429] or LOC103653206 [GRMZM2G047533] or LOC103638214 [GRMZM2G176230] or LOC100384179 [GRMZM2G166330] or LOC100283391 [GRMZM2G096831] or LOC100273028 [GRMZM2G048962] or LOC103630450 [GRMZM2G389089] or LOC100284218 [GRMZM2G060866] or LOC103626463 [GRMZM2G048458] or GRMZM2G032376 or LOC100284537 [GRMZM2G179728] or LOC103641986 [GRMZM2G090652] or LOC100285827 [GRMZM2G080940] or LOC103627703 [GRMZM2G335280] or GRMZM2G148867 or LOC100284482 [GRMZM2G414791] or LOC100191259 [GRMZM2G028413]

1649. EC 3.1.2.2 (THIOESTER-RXN-BUTYRYL-COA/WATER//BUTYRIC_ACID/CO-A/PROTON.44.) (THIOESTER_RXN_BUTYRYL_COA_WATER__BUTYRIC_ACID_CO_A_PROTON_44__Day)
   H2O (WATER) Day + butanoyl-CoA (BUTYRYL-COA) Day ⇌ coenzyme A (CO-A) Day + n-butanoate (BUTYRIC_ACID) Day + H+ (PROTON) Day  (cytoplasm Day)
   Genes: LOC100273486 [GRMZM2G344476] or LOC103647590 [GRMZM5G860226]

1650. EC 6.2.1.3 (ACYLCOASYN-RXN-BUTYRIC_ACID/CO-A/ATP//BUTYRYL-COA/PPI/AMP.43.) (ACYLCOASYN_RXN_BUTYRIC_ACID_CO_A_ATP__BUTYRYL_COA_PPI_AMP_43__Day)
   coenzyme A (CO-A) Day + n-butanoate (BUTYRIC_ACID) Day + ATP Day ⇌ AMP Day + diphosphate (PPI) Day + butanoyl-CoA (BUTYRYL-COA) Day  (cytoplasm Day)
   Genes: LOC100285568 [GRMZM2G079236] or LOC103636394 [GRMZM2G333861] or LOC100285225 [GRMZM2G569948] or LOC103655094 [GRMZM2G075140] or LOC103644323 [GRMZM2G016774] or GRMZM2G009438 or LOC103630762 [GRMZM2G156620] or LOC542018 [GRMZM2G022558] or LOC103640823 [GRMZM2G118286] or LOC103631752 [GRMZM2G031790] or LOC103654554 [GRMZM2G117064] or LOC103632349 [GRMZM5G861300] or LOC100282655 [GRMZM2G162508] or LOC100281457 [GRMZM5G812228] or LOC103632349 [GRMZM2G002614] or LOC100191621 [GRMZM2G393897] or LOC100382272 [GRMZM2G055320] or LOC100285908 [GRMZM2G074759] or LOC100281546 [GRMZM2G059381] or LOC100304373 [GRMZM2G339336] or LOC100383523 [GRMZM2G152127] or LOC542166 [GRMZM2G075333] or LOC100281538 [GRMZM2G176546] or LOC100283944 [GRMZM2G145179] or LOC100282439 [GRMZM2G460078] or LOC100279270 [GRMZM2G101875] or LOC100281785 [GRMZM2G104847] or LOC100304373 [GRMZM5G840955] or LOC100382638 [GRMZM2G160417] or LOC100283944 [GRMZM2G014651]

1651. EC 1.3.3.6 (RXN-11026-BUTYRYL-COA/OXYGEN-MOLECULE//CROTONYL-COA/HYDROGEN-PEROXIDE.60.) (RXN_11026_BUTYRYL_COA_OXYGEN_MOLECULE__CROTONYL_COA_HYDROGEN_PEROXIDE_60__Day)
   butanoyl-CoA (BUTYRYL-COA) Day + oxygen (OXYGEN-MOLECULE) Day ⇌ CROTONYL-COA Day + hydrogen peroxide (HYDROGEN-PEROXIDE) Day  (cytoplasm Day)
   Genes: LOC100382424 [GRMZM2G052389] or LOC100283936 [GRMZM5G862219] or LOC100191469 [GRMZM5G864319] or LOC103652794 [GRMZM2G099666] or GRMZM2G419782 or LOC100282107 [GRMZM2G002959] or GRMZM5G820287 or LOC100285661 [GRMZM2G014136] or GRMZM2G445791

1652. EC 4.2.1.17 (R9-RXN) (R9_RXN_Day)
   (R)-3-hydroxybutanoyl-CoA (CPD-650) Day ⇌ H2O (WATER) Day + CROTONYL-COA Day  (cytoplasm Day)
   Genes: LOC100272552 [GRMZM2G158629] or LOC103633156 [GRMZM2G105245]

1653. EC 4.2.1.- (RXN-11667) (RXN_11667_Day)
   (S)-3-hydroxybutanoyl-CoA (S-3-HYDROXYBUTANOYL-COA) Day ⇌ H2O (WATER) Day + CROTONYL-COA Day  (cytoplasm Day)
   Genes: LOC100285945 [GRMZM2G132903] or LOC100281695 [GRMZM2G459755] or LOC100383128 [GRMZM2G181266] or LOC103654691 [GRMZM5G854613] or LOC103628476 [GRMZM2G177404] or GRMZM2G151087 or LOC103630229 [GRMZM2G117357]

1654. EC 4.2.1.119 (RXN-7699-CPD-650//CROTONYL-COA/WATER.28.) (RXN_7699_CPD_650__CROTONYL_COA_WATER_28__Day)
   (R)-3-hydroxybutanoyl-CoA (CPD-650) Day ⇌ H2O (WATER) Day + CROTONYL-COA Day  (cytoplasm Day)
   Genes: LOC100272552 [GRMZM2G158629] or LOC103633156 [GRMZM2G105245]

1655. EC 1.3.1.38 (TRANSENOYLCOARED-RXN-BUTYRYL-COA/NADP//CROTONYL-COA/NADPH/PROTON.44.) (TRANSENOYLCOARED_RXN_BUTYRYL_COA_NADP__CROTONYL_COA_NADPH_PROTON_44__Day)
   butanoyl-CoA (BUTYRYL-COA) Day + NADP+ (NADP) Day ⇌ NADPH Day + CROTONYL-COA Day + H+ (PROTON) Day  (cytoplasm Day)
   Genes: LOC100501714 [GRMZM2G003814] or LOC100191179 [GRMZM2G481843]

1656. EC 4.2.1.55 (3-HYDROXBUTYRYL-COA-DEHYDRATASE-RXN) (EC_4_2_1_55_Day)
   (R)-3-hydroxybutanoyl-CoA (CPD-650) Day ⇌ H2O (WATER) Day + CROTONYL-COA Day  (cytoplasm Day)
   Genes: LOC100272552 [GRMZM2G158629] or LOC103633156 [GRMZM2G105245]

1657. EC 1.1.1.86 (ACETOLACTREDUCTOISOM-RXN) (ACETOLACTREDUCTOISOM_RXN_Day)
   NADPH Day + (S)-2-acetolactate (2-ACETO-LACTATE) Day + H+ (PROTON) Day ⇌ NADP+ (NADP) Day + DIOH-ISOVALERATE Day  (cytoplasm Day)
   Genes: LOC109939168 [GRMZM2G161868] or LOC100193695 [GRMZM2G004382]

1658. EC 4.2.1.9 (DIHYDROXYISOVALDEHYDRAT-RXN) (DIHYDROXYISOVALDEHYDRAT_RXN_Day)
   DIOH-ISOVALERATE Day ⇌ H2O (WATER) Day + 3-methyl-2-oxobutanoate (2-KETO-ISOVALERATE) Day  (cytoplasm Day)
   Genes: LOC100384514 [GRMZM2G014069] or AC234528.1_FG005

1659. EC 1.2.1.25 (1.2.1.25-RXN) (EC_1_2_1_25_Day)
   coenzyme A (CO-A) Day + 3-methyl-2-oxobutanoate (2-KETO-ISOVALERATE) Day + NAD+ (NAD) Day ⇌ NADH Day + CO2 (CARBON-DIOXIDE) Day + isobutanoyl-CoA (ISOBUTYRYL-COA) Day  (cytoplasm Day)

1660. EC 1.3.8.- (MEPROPCOA-FAD-RXN) (MEPROPCOA_FAD_RXN_Day)
   H+ (PROTON) Day + isobutanoyl-CoA (ISOBUTYRYL-COA) Day + FAD Day ⇌ FADH2 Day + methylacrylyl-CoA (METHACRYLYL-COA) Day  (cytoplasm Day)

1661. RXN-11467 (RXN_11467_Day)
   NADPH Day + FADH2 Day + 4-coumaroyl-CoA (P-COUMAROYL-COA) Day ⇌ NADP+ (NADP) Day + p-dihydrocoumaroyl-CoA (CPD-12449) Day + 2 H+ (PROTON) Day + FAD Day  (cytoplasm Day)

1662. EC 1.3.1.10 (ENOYL-ACP-REDUCT-NADPH-RXN-Palmitoyl-ACPs/NADP//NADPH/2-Hexadecenoyl-ACPs/PROTON.54.) (ENOYL_ACP_REDUCT_NADPH_RXN_Palmitoyl_ACPs_NADP__NADPH_2_Hexadecenoyl_ACPs_PROTON_54__Day)
   NADPH Day + H+ (PROTON) Day + |2-Hexadecenoyl-ACPs| Day ⇌ |Palmitoyl-ACPs| Day + NADP+ (NADP) Day  (cytoplasm Day)

1663. EC 1.14.13.- (RXN-9805) (RXN_9805_Day)
   9,10-epoxystearate (CPD-10514) Day + NADPH Day + oxygen (OXYGEN-MOLECULE) Day + H+ (PROTON) Day ⇌ H2O (WATER) Day + NADP+ (NADP) Day + 9,10-epoxy-18-hydroxystearate (910-EPOXY-18-HYDROXYSTEARATE) Day  (cytoplasm Day)
   Genes: ts5 [GRMZM2G177668] or LOC103640750 [GRMZM2G159179] or LOC100382251 [GRMZM2G171139] or LOC100381980 [GRMZM2G164074] or LOC103650734 [GRMZM2G065245] or LOC100272850 [GRMZM5G810393] or LOC103636463 [GRMZM2G396248] or LOC103640758 [GRMZM2G016264] or LOC100501815 [GRMZM2G424804] or LOC100191675 [GRMZM2G132478]

1664. EC 1.14.-.- (RXN-11388-CPD1F-134/NADPH/OXYGEN-MOLECULE/PROTON//CPD-12354/NADP/WATER.61.) (RXN_11388_CPD1F_134_NADPH_OXYGEN_MOLECULE_PROTON__CPD_12354_NADP_WATER_61__Day)
   NADPH Day + gibberellin A9 (CPD1F-134) Day + oxygen (OXYGEN-MOLECULE) Day + H+ (PROTON) Day ⇌ 16alpha, 17-epoxy gibberellin A9 (CPD-12354) Day + H2O (WATER) Day + NADP+ (NADP) Day  (cytoplasm Day)
   Genes: LOC100274525 [GRMZM2G031125] or GRMZM5G836610 or LOC103630512 [GRMZM2G167673] or LOC103654095 [GRMZM2G024331] or CYP714B3 [GRMZM2G106408]

1665. EC 1.14.-.- (RXN-11388-CPD1F-134/NADH/OXYGEN-MOLECULE/PROTON//CPD-12354/NAD/WATER.59.) (RXN_11388_CPD1F_134_NADH_OXYGEN_MOLECULE_PROTON__CPD_12354_NAD_WATER_59__Day)
   gibberellin A9 (CPD1F-134) Day + NADH Day + oxygen (OXYGEN-MOLECULE) Day + H+ (PROTON) Day ⇌ 16alpha, 17-epoxy gibberellin A9 (CPD-12354) Day + H2O (WATER) Day + NAD+ (NAD) Day  (cytoplasm Day)
   Genes: LOC100274525 [GRMZM2G031125] or GRMZM5G836610 or LOC103630512 [GRMZM2G167673] or LOC103654095 [GRMZM2G024331] or CYP714B3 [GRMZM2G106408]

1666. EC 1.14.-.- (RXN-11388) (RXN_11388_Day)
   gibberellin A9 (CPD1F-134) Day + oxygen (OXYGEN-MOLECULE) Day + H+ (PROTON) Day + NADH-P-OR-NOP Day ⇌ 16alpha, 17-epoxy gibberellin A9 (CPD-12354) Day + H2O (WATER) Day + NAD-P-OR-NOP Day  (cytoplasm Day)
   Genes: LOC100274525 [GRMZM2G031125] or GRMZM5G836610 or LOC103630512 [GRMZM2G167673] or LOC103654095 [GRMZM2G024331] or CYP714B3 [GRMZM2G106408]

1667. EC 1.3.1.26 (DIHYDROPICRED-RXN) (DIHYDROPICRED_RXN_Day)
   (S)-2,3-dihydrodipicolinate (2-3-DIHYDRODIPICOLINATE) Day + NADH-P-OR-NOP Day + H+ (PROTON) Day ⇌ NAD-P-OR-NOP Day + (S)-2,3,4,5-tetrahydrodipicolinate (DELTA1-PIPERIDEINE-2-6-DICARBOXYLATE) Day  (cytoplasm Day)
   Genes: LOC100284607 [GRMZM2G044247] or LOC100194039 [GRMZM2G090241] or LOC100272879 [GRMZM2G104575]

1668. EC 2.6.1.83 (RXN-7737) (RXN_7737_Day)
   H2O (WATER) Day + L-glutamate (GLT) Day + H+ (PROTON) Day + (S)-2,3,4,5-tetrahydrodipicolinate (DELTA1-PIPERIDEINE-2-6-DICARBOXYLATE) Day ⇌ L,L-diaminopimelate (LL-DIAMINOPIMELATE) Day + 2-oxoglutarate (2-KETOGLUTARATE) Day  (cytoplasm Day)
   Genes: GRMZM2G473182 or LOC103632470 [GRMZM2G119150] or GRMZM2G331861 or GRMZM2G066352 or LOC103639249 [GRMZM2G415117] or LOC100283445 [GRMZM2G010328]

1669. EC 5.1.1.7 (DIAMINOPIMEPIM-RXN) (DIAMINOPIMEPIM_RXN_Day)
   L,L-diaminopimelate (LL-DIAMINOPIMELATE) Day ⇌ MESO-DIAMINOPIMELATE Day  (cytoplasm Day)
   Genes: AC182617.3_FG001 or LOC100191234 [GRMZM2G130332]

1670. EC 4.1.1.20 (DIAMINOPIMDECARB-RXN) (DIAMINOPIMDECARB_RXN_Day)
   H+ (PROTON) Day + MESO-DIAMINOPIMELATE Day ⇌ CO2 (CARBON-DIOXIDE) Day + L-lysine (LYS) Day  (cytoplasm Day)
   Genes: LOC100217223 [GRMZM2G090722] or LOC100273126 [GRMZM2G020446]

1671. EC 1.1.1.42 (ISOCITDEH-RXN) (ISOCITDEH_RXN_Day)
   NADP+ (NADP) Day + D-threo-isocitrate (THREO-DS-ISO-CITRATE) Day ⇌ NADPH Day + CO2 (CARBON-DIOXIDE) Day + 2-oxoglutarate (2-KETOGLUTARATE) Day  (cytoplasm Day)
   Genes: LOC100272371 [GRMZM5G829778] or LOC100274592 [GRMZM2G432128] or GRMZM2G036759 or LOC100217128 [GRMZM2G033515] or LOC100191657 [GRMZM2G082581]

1672. EC 1.1.1.49 (GLU6PDEHYDROG-RXN) (GLU6PDEHYDROG_RXN_Day)
   NADP+ (NADP) Day + beta-D-glucose 6-phosphate (GLC-6-P) Day ⇌ NADPH Day + H+ (PROTON) Day + 6-phospho D-glucono-1,5-lactone (D-6-P-GLUCONO-DELTA-LACTONE) Day  (cytoplasm Day)
   Genes: LOC100284317 [GRMZM2G130230] or LOC100383421 [GRMZM2G031107] or LOC100279290 [GRMZM2G177077] or LOC100383765 [GRMZM2G179521] or GRMZM2G426964

1673. EC 3.1.1.31 (6PGLUCONOLACT-RXN) (_6PGLUCONOLACT_RXN_Day)
   H2O (WATER) Day + 6-phospho D-glucono-1,5-lactone (D-6-P-GLUCONO-DELTA-LACTONE) Day ⇌ 6-phospho D-gluconate (CPD-2961) Day + H+ (PROTON) Day  (cytoplasm Day)
   Genes: LOC100285062 [GRMZM2G136918] or LOC100285843 [GRMZM2G148769] or LOC100285593 [GRMZM2G122126] or LOC100282975 [GRMZM2G074946]

1674. EC 1.1.1.44 (RXN-9952) (RXN_9952_Day)
   6-phospho D-gluconate (CPD-2961) Day + NADP+ (NADP) Day ⇌ NADPH Day + CO2 (CARBON-DIOXIDE) Day + D-ribulose 5-phosphate (RIBULOSE-5P) Day  (cytoplasm Day)
   Genes: LOC100856973 [GRMZM2G440208] or LOC541699 [GRMZM2G145715] or LOC541700 [GRMZM2G127798]

1675. EC 1.14.13.112 (RXN-11101) (RXN_11101_Day)
   NADPH Day + (22S,24R)-22-hydroxy-5alpha-ergostan-3-one (CPD-3946) Day + oxygen (OXYGEN-MOLECULE) Day + H+ (PROTON) Day ⇌ H2O (WATER) Day + NADP+ (NADP) Day + 3-dehydro-6-deoxoteasterone (CPD-717) Day  (cytoplasm Day)
   Genes: LOC100384722 [GRMZM2G143235] or LOC103630138 [GRMZM2G032896]

1676. RXN-11534 (RXN_11534_Day)
   (22R,23R)-22,23-dihydroxy-campest-4-en-3-one (CPD-12496) Day + 2 H+ (PROTON) Day ⇌ 3-dehydro-6-deoxoteasterone (CPD-717) Day  (cytoplasm Day)

1677. RXN-11535 (RXN_11535_Day)
   NADPH Day + 3-dehydro-6-deoxoteasterone (CPD-717) Day + oxygen (OXYGEN-MOLECULE) Day ⇌ H2O (WATER) Day + 3-dehydroteasterone (CPD-718) Day + NADP+ (NADP) Day + H+ (PROTON) Day  (cytoplasm Day)

1678. RXN-717 (RXN_717_Day)
   teasterone (CPD-716) Day ⇌ 3-dehydroteasterone (CPD-718) Day + 2 H+ (PROTON) Day  (cytoplasm Day)

1679. RXN-718 (RXN_718_Day)
   3-dehydroteasterone (CPD-718) Day + 2 H+ (PROTON) Day ⇌ typhasterol (CPD-719) Day  (cytoplasm Day)

1680. EC 1.14.13.- (RXN-11538) (RXN_11538_Day)
   NADPH Day + typhasterol (CPD-719) Day + oxygen (OXYGEN-MOLECULE) Day + H+ (PROTON) Day ⇌ 7-oxatyphasterol (CPD-12497) Day + H2O (WATER) Day + NADP+ (NADP) Day  (cytoplasm Day)

1681. RXN-11539 (RXN_11539_Day)
   7-oxateasterone (CPD-12498) Day ⇌ 7-oxatyphasterol (CPD-12497) Day  (cytoplasm Day)

1682. EC 1.14.13.36 (RXN-2581) (RXN_2581_Day)
   4-coumaroylshikimate (CPD-412) Day + NADPH Day + oxygen (OXYGEN-MOLECULE) Day + H+ (PROTON) Day ⇌ H2O (WATER) Day + CAFFEOYLSHIKIMATE Day + NADP+ (NADP) Day  (cytoplasm Day)
   Genes: LOC100274274 [GRMZM2G140817] or LOC100191539 [GRMZM2G138074] or AC209987.4_FG002 or GRMZM2G510303 or GRMZM2G054603 or LOC103639048 [GRMZM2G168392] or LOC100126887 [GRMZM2G167986] or LOC103649794 [GRMZM2G159807]

1683. EC 3.1.2.- (RXN-2621) (RXN_2621_Day)
   CAFFEOYLSHIKIMATE Day + coenzyme A (CO-A) Day ⇌ CAFFEOYL-COA Day + SHIKIMATE Day  (cytoplasm Day)
   Genes: LOC103628961 [GRMZM2G015793] or LOC103650249 [GRMZM2G129403] or LOC103629360 [GRMZM2G124815] or LOC103649821 [GRMZM2G107211] or LOC103649816 [GRMZM2G132678] or LOC100501498 [GRMZM2G094017] or LOC100304329 [GRMZM2G178769] or GRMZM2G177349 or LOC100191955 [GRMZM2G035023] or LOC100382972 [GRMZM2G051005] or LOC100279982 [GRMZM2G156816] or LOC100194386 [GRMZM2G035584]

1684. EC .1.- (RXN-11258) (RXN_11258_Day)
   3 CAFFEOYL-COA Day + SPERMIDINE Day ⇌ 3 coenzyme A (CO-A) Day + tricaffeoyl spermidine (CPD-12213) Day + 3 H+ (PROTON) Day  (cytoplasm Day)
   Genes: LOC100275767 [GRMZM2G064969]

1685. EC 2.3.1.41 (RXN-9632) (RXN_9632_Day)
   |Palmitoyl-ACPs| Day + H+ (PROTON) Day + MALONYL-COA Day ⇌ |3-oxo-stearoyl-ACPs| Day + coenzyme A (CO-A) Day + CO2 (CARBON-DIOXIDE) Day  (cytoplasm Day)
   Genes: LOC100193451 [GRMZM2G124335] or LOC100280304 [GRMZM2G072205] or LOC100383498 [GRMZM2G152105] or LOC100279917 [GRMZM2G135498] or LOC100274137 [GRMZM2G007757] or LOC100279707 [GRMZM2G012863]

1686. EC 3.1.2.2 (THIOESTER-RXN-CPD-196/WATER//CPD-195/CO-A/PROTON.35.) (THIOESTER_RXN_CPD_196_WATER__CPD_195_CO_A_PROTON_35__Day)
   H2O (WATER) Day + octanoyl-CoA (CPD-196) Day ⇌ coenzyme A (CO-A) Day + H+ (PROTON) Day + octanoate (CPD-195) Day  (cytoplasm Day)
   Genes: LOC100273486 [GRMZM2G344476] or LOC103647590 [GRMZM5G860226]

1687. EC 2.3.1.15 (RXN-1381) (RXN_1381_Day)
   |Fatty-Acyl-CoA| Day + sn-glycerol-3-phosphate (GLYCEROL-3P) Day ⇌ coenzyme A (CO-A) Day + ACYL-SN-GLYCEROL-3P Day  (cytoplasm Day)
   Genes: LOC100382138 [GRMZM2G177150] or LOC100281738 [GRMZM2G072298] or LOC100282930 [GRMZM2G083195] or LOC100280283 [GRMZM2G166176] or LOC103643973 [GRMZM2G147917] or LOC103655222 [GRMZM2G131378] or LOC100382119 [GRMZM2G075295] or LOC100279795 [GRMZM2G123987] or LOC103650549 [GRMZM2G033767] or LOC100281051 [GRMZM2G020320] or LOC100191740 [GRMZM2G059637] or LOC100382209 [GRMZM2G165681] or LOC100272827 [GRMZM2G064590] or LOC100285746 [GRMZM2G159890] or LOC100382183 [GRMZM2G065203] or LOC103648202 [GRMZM2G070304] or LOC103631765 [GRMZM2G124042] or LOC100281851 [GRMZM2G156729]

1688. EC 2.3.1.51 (1-ACYLGLYCEROL-3-P-ACYLTRANSFER-RXN) (EC_2_3_1_51_Day)
   ACYL-ACP Day + ACYL-SN-GLYCEROL-3P Day ⇌ ACP Day + L-PHOSPHATIDATE Day  (cytoplasm Day)
   Genes: LOC100282234 [GRMZM5G878139] or LOC103627540 [GRMZM2G481755] or LOC100285585 [GRMZM2G014981] or LOC100280283 [GRMZM2G166176] or LOC100304330 [GRMZM2G135027] or LOC732844 [GRMZM2G037104] or LOC100191740 [GRMZM2G059637] or LOC100272827 [GRMZM2G064590] or LOC100282633 [GRMZM2G079109] or GRMZM2G033926

1689. EC 3.1.2.14 (RXN-9550) (RXN_9550_Day)
   H2O (WATER) Day + |Palmitoleoyl-ACPs| Day ⇌ ACP Day + palmitoleate (CPD-9245) Day + H+ (PROTON) Day  (cytoplasm Day)
   Genes: LOC100284647 [GRMZM2G017382] or LOC103642183 [GRMZM2G464176] or LOC100284999 [GRMZM2G079308] or LOC103637656 [GRMZM2G140298] or LOC100283590 [GRMZM2G007489] or LOC100191192 [GRMZM2G143955] or LOC100281497 [GRMZM2G406603] or LOC103638097 [GRMZM5G829544] or LOC100284340 [GRMZM2G102878]

1690. EC 3.1.2.14 (RXN-9549) (RXN_9549_Day)
   H2O (WATER) Day + |Palmitoyl-ACPs| Day ⇌ ACP Day + PALMITATE Day + H+ (PROTON) Day  (cytoplasm Day)
   Genes: LOC100284647 [GRMZM2G017382] or LOC103642183 [GRMZM2G464176] or LOC100284999 [GRMZM2G079308] or LOC103637656 [GRMZM2G140298] or LOC100283590 [GRMZM2G007489] or LOC100191192 [GRMZM2G143955] or LOC100281497 [GRMZM2G406603] or LOC103638097 [GRMZM5G829544] or LOC100284340 [GRMZM2G102878]

1691. EC 3.1.2.14 (RXN-9548) (RXN_9548_Day)
   H2O (WATER) Day + |Stearoyl-ACPs| Day ⇌ stearate (STEARIC_ACID) Day + ACP Day + H+ (PROTON) Day  (cytoplasm Day)
   Genes: LOC100284647 [GRMZM2G017382] or LOC103642183 [GRMZM2G464176] or LOC100284999 [GRMZM2G079308] or LOC103637656 [GRMZM2G140298] or LOC100283590 [GRMZM2G007489] or LOC100191192 [GRMZM2G143955] or LOC100281497 [GRMZM2G406603] or LOC103638097 [GRMZM5G829544] or LOC100284340 [GRMZM2G102878]

1692. EC 2.3.1.41 (RXN-9539) (RXN_9539_Day)
   MALONYL-ACP Day + |Myristoyl-ACPs| Day ⇌ ACP Day + |3-oxo-palmitoyl-ACPs| Day + CO2 (CARBON-DIOXIDE) Day  (cytoplasm Day)
   Genes: LOC100193451 [GRMZM2G124335] or LOC100280304 [GRMZM2G072205] or LOC100383498 [GRMZM2G152105] or LOC100279917 [GRMZM2G135498] or LOC100274137 [GRMZM2G007757] or LOC100279707 [GRMZM2G012863]

1693. EC 2.3.1.41 (RXN-9535) (RXN_9535_Day)
   MALONYL-ACP Day + |Dodecanoyl-ACPs| Day ⇌ ACP Day + CO2 (CARBON-DIOXIDE) Day + |3-oxo-myristoyl-ACPs| Day  (cytoplasm Day)
   Genes: LOC100193451 [GRMZM2G124335] or LOC100280304 [GRMZM2G072205] or LOC100383498 [GRMZM2G152105] or LOC100279917 [GRMZM2G135498] or LOC100274137 [GRMZM2G007757] or LOC100279707 [GRMZM2G012863]

1694. EC 2.3.1.41 (RXN-9531) (RXN_9531_Day)
   |Decanoyl-ACPs| Day + MALONYL-ACP Day ⇌ ACP Day + |3-oxo-dodecanoyl-ACPs| Day + CO2 (CARBON-DIOXIDE) Day  (cytoplasm Day)
   Genes: LOC100193451 [GRMZM2G124335] or LOC100280304 [GRMZM2G072205] or LOC100383498 [GRMZM2G152105] or LOC100279917 [GRMZM2G135498] or LOC100274137 [GRMZM2G007757] or LOC100279707 [GRMZM2G012863]

1695. EC 3.1.2.21 (3.1.2.21-RXN) (EC_3_1_2_21_Day)
   H2O (WATER) Day + |Dodecanoyl-ACPs| Day ⇌ laurate (DODECANOATE) Day + ACP Day + H+ (PROTON) Day  (cytoplasm Day)

1696. EC 2.3.1.41 (RXN-9527) (RXN_9527_Day)
   |Octanoyl-ACPs| Day + MALONYL-ACP Day ⇌ ACP Day + CO2 (CARBON-DIOXIDE) Day + |3-oxo-decanoyl-ACPs| Day  (cytoplasm Day)
   Genes: LOC100193451 [GRMZM2G124335] or LOC100280304 [GRMZM2G072205] or LOC100383498 [GRMZM2G152105] or LOC100279917 [GRMZM2G135498] or LOC100274137 [GRMZM2G007757] or LOC100279707 [GRMZM2G012863]

1697. EC 2.3.1.41 (RXN-9523) (RXN_9523_Day)
   |Hexanoyl-ACPs| Day + MALONYL-ACP Day ⇌ ACP Day + |3-Oxo-octanoyl-ACPs| Day + CO2 (CARBON-DIOXIDE) Day  (cytoplasm Day)
   Genes: LOC100193451 [GRMZM2G124335] or LOC100280304 [GRMZM2G072205] or LOC100383498 [GRMZM2G152105] or LOC100279917 [GRMZM2G135498] or LOC100274137 [GRMZM2G007757] or LOC100279707 [GRMZM2G012863]

1698. EC 2.3.1.41 (RXN-9516) (RXN_9516_Day)
   MALONYL-ACP Day + |Butanoyl-ACPs| Day ⇌ ACP Day + |3-oxo-hexanoyl-ACPs| Day + CO2 (CARBON-DIOXIDE) Day  (cytoplasm Day)
   Genes: LOC100193451 [GRMZM2G124335] or LOC100280304 [GRMZM2G072205] or LOC100383498 [GRMZM2G152105] or LOC100279917 [GRMZM2G135498] or LOC100274137 [GRMZM2G007757] or LOC100279707 [GRMZM2G012863]

1699. EC 2.3.1.51 (1acylglycerol3POAcyltransferase-mod) (_1acylglycerol3POAcyltransferase_mod_Day)
   |Palmitoyl-ACPs| Day + ACYL-SN-GLYCEROL-3P Day ⇌ ACP Day + L-PHOSPHATIDATE Day  (cytoplasm Day)
   Genes: LOC100282234 [GRMZM5G878139] or LOC103627540 [GRMZM2G481755] or LOC100285585 [GRMZM2G014981] or LOC100280283 [GRMZM2G166176] or LOC100304330 [GRMZM2G135027] or LOC732844 [GRMZM2G037104] or LOC100191740 [GRMZM2G059637] or LOC100272827 [GRMZM2G064590] or LOC100282633 [GRMZM2G079109] or GRMZM2G033926

1700. EC 2.3.1.15 (RXN-10462) (RXN_10462_Day)
   ACYL-ACP Day + sn-glycerol-3-phosphate (GLYCEROL-3P) Day ⇌ ACP Day + ACYL-SN-GLYCEROL-3P Day  (cytoplasm Day)
   Genes: LOC100382138 [GRMZM2G177150] or LOC100281738 [GRMZM2G072298] or LOC100282930 [GRMZM2G083195] or LOC100280283 [GRMZM2G166176] or LOC103643973 [GRMZM2G147917] or LOC103655222 [GRMZM2G131378] or LOC100382119 [GRMZM2G075295] or LOC100279795 [GRMZM2G123987] or LOC103650549 [GRMZM2G033767] or LOC100281051 [GRMZM2G020320] or LOC100191740 [GRMZM2G059637] or LOC100382209 [GRMZM2G165681] or LOC100272827 [GRMZM2G064590] or LOC100285746 [GRMZM2G159890] or LOC100382183 [GRMZM2G065203] or LOC103648202 [GRMZM2G070304] or LOC103631765 [GRMZM2G124042] or LOC100281851 [GRMZM2G156729]

1701. EC 2.3.1.41 (3-OXOACYL-ACP-SYNTH-RXN-Palmitoyl-ACPs/MALONYL-ACP//3-oxo-stearoyl-ACPs/CARBON-DIOXIDE/ACP.67.) (_3_OXOACYL_ACP_SYNTH_RXN_Palmitoyl_ACPs_MALONYL_ACP__3_oxo_stearoyl_ACPs_CARBON_DIOXIDE_ACP_67__Day)
   |Palmitoyl-ACPs| Day + MALONYL-ACP Day ⇌ |3-oxo-stearoyl-ACPs| Day + ACP Day + CO2 (CARBON-DIOXIDE) Day  (cytoplasm Day)
   Genes: LOC100193451 [GRMZM2G124335] or LOC100280304 [GRMZM2G072205] or LOC100383498 [GRMZM2G152105] or LOC100279917 [GRMZM2G135498] or LOC100274137 [GRMZM2G007757] or LOC100279707 [GRMZM2G012863]

1702. EC 1.1.1.100 (RXN-9633) (RXN_9633_Day)
   NADPH Day + |3-oxo-stearoyl-ACPs| Day + H+ (PROTON) Day ⇌ |R-3-hydroxystearoyl-ACPs| Day + NADP+ (NADP) Day  (cytoplasm Day)
   Genes: LOC100286139 [GRMZM2G115442] or LOC100273168 [GRMZM2G099696] or LOC100274506 [GRMZM2G043602] or LOC100272498 [GRMZM2G339994] or LOC100277072 [GRMZM2G128146] or LOC100272980 [GRMZM5G853065] or LOC100272980 [GRMZM2G141256] or LOC103646607 [GRMZM2G351023]

1703. EC 1.14.13.36 (1.14.13.36-RXN) (EC_1_14_13_36_Day)
   NADPH Day + trans-5-O-(4-coumaroyl)-D-quinate (4-COUMAROYLQUINATE) Day + oxygen (OXYGEN-MOLECULE) Day + H+ (PROTON) Day ⇌ H2O (WATER) Day + trans-5-O-caffeoyl-D-quinate (CAFFEOYLQUINATE) Day + NADP+ (NADP) Day  (cytoplasm Day)
   Genes: LOC100274274 [GRMZM2G140817] or LOC100191539 [GRMZM2G138074] or AC209987.4_FG002 or GRMZM2G510303 or GRMZM2G054603 or LOC103639048 [GRMZM2G168392] or LOC100126887 [GRMZM2G167986] or LOC103649794 [GRMZM2G159807]

1704. EC 3.1.2.- (RXN-2622) (RXN_2622_Day)
   coenzyme A (CO-A) Day + trans-5-O-caffeoyl-D-quinate (CAFFEOYLQUINATE) Day ⇌ CAFFEOYL-COA Day + L-quinate (QUINATE) Day  (cytoplasm Day)
   Genes: LOC103628961 [GRMZM2G015793] or LOC103650249 [GRMZM2G129403] or LOC103629360 [GRMZM2G124815] or LOC103649821 [GRMZM2G107211] or LOC103649816 [GRMZM2G132678] or LOC100501498 [GRMZM2G094017] or LOC100304329 [GRMZM2G178769] or GRMZM2G177349 or LOC100191955 [GRMZM2G035023] or LOC100382972 [GRMZM2G051005] or LOC100279982 [GRMZM2G156816] or LOC100194386 [GRMZM2G035584]

1705. EC 2.3.1.- (RXN-8232) (RXN_8232_Day)
   CAFFEOYL-COA Day + delphinidin 3,5,3'-triglucoside (CPD-7966) Day ⇌ coenzyme A (CO-A) Day + delphinidin 3-O-glucosyl-5-O-caffeoylglucoside-3'-O-glucoside (CPD-7963) Day  (cytoplasm Day)
   Genes: LOC100281333 [GRMZM5G882427] or GRMZM2G316787 or LOC100284673 [GRMZM2G123654] or LOC100284673 [GRMZM5G800407]

1706. EC 6.2.1.12 (4-COUMARATE--COA-LIGASE-RXN) (EC_6_2_1_12_Day)
   coenzyme A (CO-A) Day + 4-coumarate (COUMARATE) Day + ATP Day ⇌ AMP Day + diphosphate (PPI) Day + 4-coumaroyl-CoA (P-COUMAROYL-COA) Day  (cytoplasm Day)
   Genes: LOC100191997 [GRMZM2G048522] or LOC100191850 [GRMZM2G122787] or LOC542166 [GRMZM2G075333] or LOC103645266 [GRMZM2G048403] or LOC100283944 [GRMZM2G145179] or GRMZM2G174732 or LOC100382272 [GRMZM2G055320] or LOC103653944 [GRMZM2G054013] or LOC100283944 [GRMZM2G014651]

1707. EC 2.7.7.4 (SULFATE-ADENYLYLTRANS-RXN) (SULFATE_ADENYLYLTRANS_RXN_Day)
   H+ (PROTON) Day + ATP Day + SULFATE Day ⇌ adenosine 5'-phosphosulfate (APS) Day + diphosphate (PPI) Day  (cytoplasm Day)
   Genes: LOC103646667 [GRMZM2G028313] or LOC100281036 [GRMZM2G158147] or GRMZM2G302080 or LOC103642014 [GRMZM2G458283] or GRMZM2G450863 or LOC103645758 [GRMZM2G084252] or LOC103643994 [GRMZM2G149952] or GRMZM2G088348 or LOC103625889 [GRMZM2G051270]

1708. EC 3.6.2.1 (ADENYLYLSULFATASE-RXN) (ADENYLYLSULFATASE_RXN_Day)
   H2O (WATER) Day + adenosine 5'-phosphosulfate (APS) Day ⇌ AMP Day + SULFATE Day + 2 H+ (PROTON) Day  (cytoplasm Day)
   Genes: LOC100284636 [GRMZM2G155341]

1709. RXN-4317 (RXN_4317_Day)
   H2O (WATER) Day + N6-dimethylallyladenine (CPD-4209) Day ⇌ 2 H+ (PROTON) Day + trans-zeatin (CPD-4210) Day  (cytoplasm Day)

1710. RXN-4314 (RXN_4314_Day)
   H2O (WATER) Day + trans-zeatin riboside monophosphate (CPD-4206) Day ⇌ D-ribose 5-phosphate (RIBOSE-5P) Day + trans-zeatin (CPD-4210) Day  (cytoplasm Day)
   Genes: LOC100194047 [GRMZM2G073634] or LOC100282510 [GRMZM5G879665] or LOC100383171 [GRMZM2G100360] or AC191622.3_FG003 or LOC100191347 [GRMZM5G842645] or LOC100282620 [GRMZM2G159149] or GRMZM2G155680 or LOC100275503 [GRMZM2G008726] or LOC100384413 [GRMZM5G896859] or LOC100283248 [GRMZM2G059392] or LOC100285847 [GRMZM2G021406] or LOC103646208 [GRMZM2G471931] or LOC100272861 [GRMZM2G019363]

1711. EC 3.2.2.- (RXN-4313) (RXN_4313_Day)
   H2O (WATER) Day + N6-(delta2-isopentenyl)-adenosine 5'-monophosphate (CPD-4205) Day ⇌ D-ribose 5-phosphate (RIBOSE-5P) Day + N6-dimethylallyladenine (CPD-4209) Day  (cytoplasm Day)
   Genes: LOC100194047 [GRMZM2G073634] or LOC100282510 [GRMZM5G879665] or LOC100383171 [GRMZM2G100360] or AC191622.3_FG003 or LOC100191347 [GRMZM5G842645] or LOC100282620 [GRMZM2G159149] or GRMZM2G155680 or LOC100275503 [GRMZM2G008726] or LOC100384413 [GRMZM5G896859] or LOC100283248 [GRMZM2G059392] or LOC100285847 [GRMZM2G021406] or LOC103646208 [GRMZM2G471931] or LOC100272861 [GRMZM2G019363]

1712. EC 4.2.1.70 (PSEUDOURIDYLATE-SYNTHASE-RXN) (PSEUDOURIDYLATE_SYNTHASE_RXN_Day)
   D-ribose 5-phosphate (RIBOSE-5P) Day + URACIL Day ⇌ H2O (WATER) Day + pseudouridine 5'-phosphate (PSEUDOURIDINE-5-P) Day  (cytoplasm Day)
   Genes: LOC100272459 [GRMZM2G151200]

1713. EC 4.2.1.70 (RXN0-5398) (RXN0_5398_Day)
   H2O (WATER) Day + pseudouridine 5'-phosphate (PSEUDOURIDINE-5-P) Day ⇌ D-ribose 5-phosphate (RIBOSE-5P) Day + URACIL Day  (cytoplasm Day)
   Genes: LOC100272459 [GRMZM2G151200] or LOC100282483 [GRMZM2G126517]

1714. EC 2.7.6.1 (PRPPSYN-RXN) (PRPPSYN_RXN_Day)
   D-ribose 5-phosphate (RIBOSE-5P) Day + ATP Day ⇌ AMP Day + 5-phospho-alpha-D-ribose 1-diphosphate (PRPP) Day + H+ (PROTON) Day  (cytoplasm Day)
   Genes: GRMZM2G471814 or LOC100272744 [GRMZM2G038791] or LOC100280644 [GRMZM2G180930] or LOC100279628 [GRMZM2G180863] or GRMZM2G065030

1715. RXN-4312 (RXN_4312_Day)
   H2O (WATER) Day + trans-zeatin riboside diphosphate (CPD-4204) Day ⇌ trans-zeatin riboside monophosphate (CPD-4206) Day + phosphate (|Pi|) Day + H+ (PROTON) Day  (cytoplasm Day)

1716. RXN-4308 (RXN_4308_Day)
   NADPH Day + H2O (WATER) Day + N6-(delta2-isopentenyl)-adenosine 5'-monophosphate (CPD-4205) Day ⇌ trans-zeatin riboside monophosphate (CPD-4206) Day + NADP+ (NADP) Day + 3 H+ (PROTON) Day  (cytoplasm Day)
   Genes: LOC100280269 [GRMZM2G076936] or LOC100501848 [GRMZM2G022904]

1717. EC 1.2.1.- (RXN-2122) (RXN_2122_Day)
   H2O (WATER) Day + 18-oxo-oleate (18-OXOOLEATE) Day + NADP+ (NADP) Day ⇌ NADPH Day + octadecenedioate (OCTADEC-9-ENE-118-DIOIC-ACID) Day + 2 H+ (PROTON) Day  (cytoplasm Day)

1718. EC 2.7.1.86 (NADH-KINASE-RXN) (NADH_KINASE_RXN_Day)
   NADH Day + ATP Day ⇌ NADPH Day + H+ (PROTON) Day + ADP Day  (cytoplasm Day)
   Genes: LOC100285591 [GRMZM2G138342] or LOC100281602 [GRMZM2G059073] or LOC100193842 [GRMZM2G006678]